AraGEM2010_day_night_copy (LucianaMartins26/DielModels): Reactions with no subsystem (part 15 of 17)
Organism: Arabidopsis thaliana
2916 reactions and 1378 genes.

2343. bis(5'-nucleosidyl)-tetraphosphatase
   P1,P4-Bis(5'-guanosyl) tetraphosphate Night + H2O_c Night => GMP Night + GTP_c Night  (cytosol Night)

2344. RelA/SpoT protein, putative (RSH1)
   ATP_c Night + GTP_c Night => Guanosine 3'-diphosphate 5'-triphosphate Night + AMP_c Night  (cytosol Night)

2345. adenylate cyclase 6
   GTP_c Night => 3',5'-Cyclic GMP Night + Pyrophosphate_c Night  (cytosol Night)

2346. 3',5'-cyclic-nucleotide phosphodiesterase
   3',5'-Cyclic GMP Night + H2O_c Night => GMP Night  (cytosol Night)

2347. R00517_c_Night
   Cytidine Night + GTP_c Night => CMP Night + GDP Night  (cytosol Night)

2348. R00968_c_Night
   GTP_c Night + Uridine Night => GDP Night + UMP Night  (cytosol Night)

2349. Inosine ribohydrolase
   H2O_c Night + Inosine Night => D-Ribose Night + Hypoxanthine Night  (cytosol Night)

2350. allantoicase
   Allantoate Night + H2O_c Night => Urea Night + (-)-Ureidoglycolate Night  (cytosol Night)

2351. Ureidoglycolate urea-lyase
   (-)-Ureidoglycolate Night => Glyoxylate Night + Urea Night  (cytosol Night)

2352. (S)(+)-Allantoin amidohydrolase
   (S)(+)-Allantoin Night + H2O_c Night => Allantoate Night  (cytosol Night)

2353. bis(5'-nucleosidyl)-tetraphosphatase
   P1,P4-Bis(5'-xanthosyl) tetraphosphate Night + H2O_c Night => XTP Night + Xanthosine 5'-phosphate Night  (cytosol Night)

2354. enoyl-CoA hydratase/isomerase family protein
   (2E)-5-Methylhexa-2,4-dienoyl-CoA Night + H2O_c Night => 3-Hydroxy-5-methylhex-4-enoyl-CoA Night  (cytosol Night)

2355. dienelactone hydrolase family protein
   5-Fluoromuconolactone Night + H2O_c Night => 2-Maleylacetate Night + Hydrofluoric acid Night  (cytosol Night)

2356. dienelactone hydrolase family protein
   4-Fluoromuconolactone Night + H2O_c Night => 2-Maleylacetate Night + Hydrofluoric acid Night  (cytosol Night)

2357. FATB (FATTY ACYL-ACP THIOESTERASES B); acyl carrier/ acyl-ACP thioesterase
   H2O_c Night + Octanoyl-[acp] Night => Octanoic acid Night  (cytosol Night)

2358. FATB (FATTY ACYL-ACP THIOESTERASES B); acyl carrier/ acyl-ACP thioesterase
   Decanoyl-[acp] Night + H2O_c Night => Decanoic acid Night  (cytosol Night)

2359. FATB (FATTY ACYL-ACP THIOESTERASES B); acyl carrier/ acyl-ACP thioesterase
   H2O_c Night + Tetradecanoyl-[acp] Night => Tetradecanoic acid Night  (cytosol Night)

2360. FATB (FATTY ACYL-ACP THIOESTERASES B); acyl carrier/ acyl-ACP thioesterase
   H2O_c Night + Hexadecenoyl-[acyl-carrier protein] Night => (9Z)-Hexadecenoic acid Night  (cytosol Night)

2361. FATB (FATTY ACYL-ACP THIOESTERASES B); acyl carrier/ acyl-ACP thioesterase
   Octadecanoyl-[acyl-carrier protein] Night + H2O_c Night => Octadecanoic acid Night  (cytosol Night)

2362. acyl-CoA thioesterase family protein
   Stearoyl-CoA Night + H2O_c Night => CoA_c Night + Octadecanoic acid Night  (cytosol Night)

2363. acyl-CoA thioesterase family protein
   Eicosanoyl-CoA Night + H2O_c Night => Icosanoic acid Night + CoA_c Night  (cytosol Night)

2364. acyl-CoA thioesterase family protein
   Oleoyl-CoA Night + H2O_c Night => (9Z)-Octadecenoic acid Night + CoA_c Night  (cytosol Night)

2365. acyl-CoA thioesterase family protein
   Linoleoyl-CoA Night + H2O_c Night => Linoleate Night + CoA_c Night  (cytosol Night)

2366. acyl-CoA thioesterase family protein
   (9Z,12Z,15Z)-Octadecatrienoyl-CoA Night + H2O_c Night => (9Z,12Z,15Z)-Octadecatrienoic acid Night + CoA_c Night  (cytosol Night)

2367. LOX3 (Lipoxygenase 3); iron ion binding / lipoxygenase/ metal ion binding / oxidoreductase, acting on single donors with incorporation of molecular oxygen, incorporation of two atoms of oxygen
   Oxygen_c Night + (9Z,12Z,15Z)-Octadecatrienoic acid Night => 9(S)-HPOT Night  (cytosol Night)

2368. AOS (ALLENE OXIDE SYNTHASE); hydro-lyase/ oxygen binding
   9(S)-HPOT Night => 9,10-EOT Night + H2O_c Night  (cytosol Night)

2369. acyl-CoA thioesterase family protein
   (5Z,8Z,11Z,14Z,17Z)-Icosapentaenoyl-CoA Night + H2O_c Night => (5Z,8Z,11Z,14Z,17Z)-Icosapentaenoic acid Night + CoA_c Night  (cytosol Night)

2370. acyl-CoA thioesterase family protein
   (4Z,7Z,10Z,13Z,16Z,19Z)-Docosahexaenoyl-CoA Night + H2O_c Night => (4Z,7Z,10Z,13Z,16Z,19Z)-Docosahexaenoic acid Night + CoA_c Night  (cytosol Night)

2371. acyl-CoA thioesterase family protein
   gamma-Linolenoyl-CoA Night + H2O_c Night => (6Z,9Z,12Z)-Octadecatrienoic acid Night + CoA_c Night  (cytosol Night)

2372. acyl-CoA thioesterase family protein
   8,11,14-Eicosatrienoyl-CoA Night + H2O_c Night => (8Z,11Z,14Z)-Icosatrienoic acid Night + CoA_c Night  (cytosol Night)

2373. acyl-CoA thioesterase family protein
   Arachidonyl-CoA Night + H2O_c Night => (5Z,8Z,11Z,14Z)-Icosatetraenoic acid Night + CoA_c Night  (cytosol Night)

2374. acyl-CoA thioesterase family protein
   Docosanoyl-CoA Night + H2O_c Night => Docosanoic acid Night + CoA_c Night  (cytosol Night)

2375. acyl-CoA thioesterase family protein
   Tetracosanoyl-CoA Night + H2O_c Night => Tetracosanoic acid Night + CoA_c Night  (cytosol Night)

2376. acyl-CoA thioesterase family protein
   Icosenoyl-CoA Night + H2O_c Night => Icosenoic acid Night + CoA_c Night  (cytosol Night)

2377. acyl-CoA thioesterase family protein
   Docosenoyl-CoA Night + H2O_c Night => (13Z)-Docosenoic acid Night + CoA_c Night  (cytosol Night)

2378. acyl-CoA thioesterase family protein
   Tetracosenoyl-CoA Night + H2O_c Night => (15Z)-Tetracosenoic acid Night + CoA_c Night  (cytosol Night)

2379. acyl-CoA thioesterase family protein
   (7Z,10Z,13Z,16Z,19Z)-Docosapentaenoyl-CoA Night + H2O_c Night => (7Z,10Z,13Z,16Z,19Z)-Docosa-7,10,13,16,19-pentaenoic acid Night + CoA_c Night  (cytosol Night)

2380. acyl-CoA thioesterase family protein
   (11Z,14Z)-Icosadienoyl-CoA Night + H2O_c Night => Icosadienoic acid Night + CoA_c Night  (cytosol Night)

2381. acyl-CoA thioesterase family protein
   (7Z,10Z,13Z,16Z)-Docosatetraenoyl-CoA Night + H2O_c Night => 7,10,13,16-Docosatetraenoic acid Night + CoA_c Night  (cytosol Night)

2382. acyl-CoA thioesterase family protein
   (11Z,14Z,17Z)-Icosatrienoyl-CoA Night + H2O_c Night => Icosatrienoic acid Night + CoA_c Night  (cytosol Night)

2383. CDA1 (CYTIDINE DEAMINASE 1)
   5'-Deoxy-5-fluorocytidine Night + H2O_c Night => 5'-Deoxy-5-fluorouridine Night + NH3_c Night  (cytosol Night)

2384. dihydropyrimidinase / DHPase / dihydropyrimidine amidohydrolase / hydantoinase (PYD2)
   5,6-Dihydro-5-fluorouracil Night + H2O_c Night => alpha-Fluoro-beta-ureidopropionic acid Night  (cytosol Night)

2385. BETA-UP (BETA-UREIDOPROPIONASE); beta-ureidopropionase
   H2O_c Night + alpha-Fluoro-beta-ureidopropionic acid Night => alpha-Fluoro-beta-alanine Night + CO2_c Night + NH3_c Night  (cytosol Night)

2386. ATXDH1 (XANTHINE DEHYDROGENASE 1); xanthine dehydrogenase
   6-Mercaptopurin Night + 2 H2O_c Night + 2 Oxygen_c Night => 6-Thiourate Night + 2 H2O2 Night  (cytosol Night)

2387. inosine-5'-monophosphate dehydrogenase, putative
   6-Thioinosine 5'-monophosphate Night + H2O_c Night + NAD+ Night => 6-Thioxanthine 5'-monophosphate Night + H+_c Night + NADH Night  (cytosol Night)

2388. GMP synthase (glutamine-hydrolyzing), putative / glutamine amidotransferase, putative
   6-Thioxanthine 5'-monophosphate Night + ATP_c Night + H2O_c Night + L-Glutamine_c Night => 6-Thioguanosine monophosphate Night + AMP_c Night + L-Glutamate_c Night + Pyrophosphate_c Night  (cytosol Night)

2389. phosphoserine aminotransferase, putative
   O-Phospho-4-hydroxy-L-threonine Night + 2-Oxoglutarate_c Night <=> 2-Oxo-3-hydroxy-4-phosphobutanoate Night + L-Glutamate_c Night  (cytosol Night)

2390. glutamate-tRNA ligase (glutamyl-tRNA synthetase) (GluRS), putative
   ATP_c Night + L-Glutamate_c Night + tRNA(Glu)_c Night => AMP_c Night + L-Glutamyl-tRNA(Glu)_c Night + Pyrophosphate_c Night  (cytosol Night)

2391. aminotransferase, putative
   4-Methylthio-2-oxobutanoic acid Night + L-Glutamate_c Night => 2-Oxoglutarate_c Night + L-Methionine Night  (cytosol Night)

2392. leucoanthocyanidin dioxygenase, putative / anthocyanidin synthase, putative
   2-Oxoglutarate_c Night + Oxygen_c Night + cis-3,4-Leucopelargonidin Night => Pelargonidin Night + CO2_c Night + 2 H2O_c Night + Succinate_c Night  (cytosol Night)

2393. inosine triphosphate pyrophosphatase, putative / HAM1 family protein
   6-Mercaptopurine ribonucleoside triphosphate Night + H2O_c Night => 6-Thioinosine 5'-monophosphate Night + Pyrophosphate_c Night  (cytosol Night)

2394. acyl-CoA thioesterase family protein
   (13Z,16Z)-Docosadi-13,16-enoyl-CoA Night + H2O_c Night => 13,16-Docosadienoic acid Night + CoA_c Night  (cytosol Night)

2395. PGA4 (POLYGALACTURONASE 4); polygalacturonase
   Digalacturonate Night + H2O_c Night => 2 D-Galacturonate Night  (cytosol Night)

2396. ALDH2C4 (REDUCED EPIDERMAL FLUORESCENCE1); 3-chloroallyl aldehyde dehydrogenase/ aldehyde dehydrogenase (NAD)  [SP:sp:AL2C4_ARATH]
   H2O_c Night + NAD+ Night + Sinapoyl aldehyde Night => H+_c Night + NADH Night + Sinapate Night  (cytosol Night)

2397. cytochrome P450 75A5 / flavonoid 3'-monooxygenase / flavonoid 3'-hydroxylase (F3'H) (F3'5'H) (TT7)
   H+_c Night + Kaempferol Night + NADPH Night + Oxygen_c Night => H2O_c Night + NADP+ Night + Quercetin Night  (cytosol Night)

2398. ALDH2C4 (REDUCED EPIDERMAL FLUORESCENCE1); 3-chloroallyl aldehyde dehydrogenase/ aldehyde dehydrogenase (NAD)  [SP:sp:AL2C4_ARATH]
   H2O_c Night + NADP+ Night + Sinapoyl aldehyde Night => H+_c Night + NADPH Night + Sinapate Night  (cytosol Night)

2399. dihydroflavonol 4-reductase (dihydrokaempferol 4-reductase) (DFR)
   H+_c Night + NADPH Night + Naringenin Night => Apiforol Night + NADP+ Night  (cytosol Night)

2400. short-chain dehydrogenase/reductase (SDR) family protein
   9-cis-Retinol Night + NADP+ Night <=> 9-cis-Retinal Night + H+_c Night + NADPH Night  (cytosol Night)

2401. ferulate-5-hydroxylase
   Ferulate Night + H+_c Night + NADPH Night + Oxygen_c Night => 5-Hydroxyferulate Night + H2O_c Night + NADP+ Night  (cytosol Night)

2402. S-Adenosyl-L-methionine:3,4-dihydroxy-trans-cinnamate 3-O-methyltransferase
   5-Hydroxyferulate Night + S-Adenosyl-L-methionine Night => S-Adenosyl-L-homocysteine Night + Sinapate Night  (cytosol Night)

2403. BGAL2 (beta-galactosidase 2); beta-galactosidase
   G13032 Night + H2O_c Night => G06780 Night + D-Galactose Night  (cytosol Night)

2404. ATHEX3/HEXO2 (BETA-HEXOSAMINIDASE 2); beta-N-acetylhexosaminidase/ hexosaminidase/ hydrolase, hydrolyzing O-glycosyl compounds
   G06780 Night + H2O_c Night => G08421 Night + N-Acetyl-D-galactosamine Night  (cytosol Night)

2405. ATHEX3/HEXO2 (BETA-HEXOSAMINIDASE 2); beta-N-acetylhexosaminidase/ hexosaminidase/ hydrolase, hydrolyzing O-glycosyl compounds
   G13033 Night + H2O_c Night => G08421 Night + N-Acetyl-D-galactosamine Night  (cytosol Night)

2406. alpha-N-acetylglucosaminidase family / NAGLU family
   G13038 Night + H2O_c Night => G13039 Night + N-Acetyl-D-glucosamine Night  (cytosol Night)

2407. NIT2 (NITRILASE 2)
   Phenylacetonitrile Night + 2 H2O_c Night => Phenylacetic acid Night + NH3_c Night  (cytosol Night)

2408. ATXDH1 (XANTHINE DEHYDROGENASE 1); xanthine dehydrogenase
   1-Methylxanthine Night + H2O_c Night + Oxygen_c Night => 1-Methyluric acid Night + H2O2 Night  (cytosol Night)

2409. ATXDH1 (XANTHINE DEHYDROGENASE 1); xanthine dehydrogenase
   1,7-Dimethylxanthine Night + H2O_c Night + Oxygen_c Night => 1,7-Dimethyluric acid Night + H2O2 Night  (cytosol Night)

2410. ATXDH1 (XANTHINE DEHYDROGENASE 1); xanthine dehydrogenase
   Theobromine Night + H2O_c Night + Oxygen_c Night => 3,7-Dimethyluric acid Night + H2O2 Night  (cytosol Night)

2411. ATXDH1 (XANTHINE DEHYDROGENASE 1); xanthine dehydrogenase
   7-Methylxanthine Night + H2O_c Night + Oxygen_c Night => 7-Methyluric acid Night + H2O2 Night  (cytosol Night)

2412. uricase / urate oxidase / nodulin 35, putative
   1,3,7-Trimethyluric acid Night + 2 H2O_c Night + Oxygen_c Night => 3,6,8-Trimethylallantoin Night + CO2_c Night + H2O2 Night  (cytosol Night)

2413. R00159_c_Night
   H2O_c Night + UTP_c Night => Orthophosphate_c Night + UDP Night  (cytosol Night)

2414. R00514_c_Night
   CDP Night + H2O_c Night => CMP Night + Orthophosphate_c Night  (cytosol Night)

2415. R01080_c_Night
   H2O_c Night + Uridine Night => D-Ribose Night + Uracil Night  (cytosol Night)

2416. R02092_c_Night
   H2O_c Night + dTDP Night => Orthophosphate_c Night + dTMP Night  (cytosol Night)

2417. R02095_c_Night
   H2O_c Night + dTTP_c Night => Orthophosphate_c Night + dTDP Night  (cytosol Night)

2418. R01415_c_Night
   5,6-Dihydrothymine Night + NADP+ Night <=> Thymine Night + H+_c Night + NADPH Night  (cytosol Night)

2419. DWF1 (DIMINUTO 1), catalytic
   Desmosterol Night + H+_c Night + NADPH Night => Cholesterol Night + NADP+ Night  (cytosol Night)

2420. geranylgeranyl reductase
   Geranylgeranyl diphosphate Night + 3 H+_c Night + 3 NADPH Night => 3 NADP+ Night + Phytyl diphosphate Night  (cytosol Night)

2421. UbiA prenyltransferase family protein
   1,4-Dihydroxy-2-naphthoate Night + Phytyl diphosphate Night => 2-Phytyl-1,4-naphthoquinone Night + CO2_c Night + Pyrophosphate_c Night  (cytosol Night)

2422. UbiE/COQ5 methyltransferase family protein
   2-Phytyl-1,4-naphthoquinone Night + S-Adenosyl-L-methionine Night => Phylloquinone Night + S-Adenosyl-L-homocysteine Night  (cytosol Night)

2423. HPT1 (HOMOGENTISATE PHYTYLTRANSFERASE 1); prenyltransferase  [SP:Q8VWJ1_ARATH]
   Homogentisate Night + Phytyl diphosphate Night => 2-Methyl-6-phytylquinol Night + CO2_c Night + Pyrophosphate_c Night  (cytosol Night)

2424. VTE1 (VITAMIN E DEFICIENT 1)  [SP:Q0WW11_ARATH TOCC_ARATH]
   2-Methyl-6-phytylquinol Night => delta-Tocopherol Night  (cytosol Night)

2425. G-TMT (GAMMA-TOCOPHEROL METHYLTRANSFERASE)
   S-Adenosyl-L-methionine Night + delta-Tocopherol Night => beta-Tocopherol Night + S-Adenosyl-L-homocysteine Night  (cytosol Night)

2426. alcohol dehydrogenase, putative
   Retinol Night + NAD+ Night <=> Retinal Night + H+_c Night + NADH Night  (cytosol Night)

2427. TT7 (TRANSPARENT TESTA 7); flavonoid 3'-monooxygenase/ oxygen binding
   H+_c Night + Liquiritigenin Night + NADPH Night + Oxygen_c Night => Butin Night + H2O_c Night + NADP+ Night  (cytosol Night)

2428. F3H (TRANSPARENT TESTA 6); naringenin 3-dioxygenase
   2-Oxoglutarate_c Night + Butin Night + Oxygen_c Night => CO2_c Night + Fustin Night + Succinate_c Night  (cytosol Night)

2429. DFR (DIHYDROFLAVONOL 4-REDUCTASE); dihydrokaempferol 4-reductase
   Fustin Night + H+_c Night + NADPH Night => Fisetinidol-4beta-ol Night + NADP+ Night  (cytosol Night)

2430. TT7 (TRANSPARENT TESTA 7); flavonoid 3'-monooxygenase/ oxygen binding
   Garbanzol Night + H+_c Night + NADPH Night + Oxygen_c Night => Fustin Night + H2O_c Night + NADP+ Night  (cytosol Night)

2431. flavin-containing monooxygenase family protein / FMO family protein
   Tamoxifen Night + H+_c Night + NADPH Night + Oxygen_c Night => Tamoxifen N-oxide Night + H2O_c Night + NADP+ Night  (cytosol Night)

2432. alcohol dehydrogenase, putative
   Aldophosphamide Night + H+_c Night + NADH Night => Alcophosphamide Night + NAD+ Night  (cytosol Night)

2433. dihydrolipoamide dehydrogenase 1, mitochondrial / lipoamide dehydrogenase 1 (MTLPD1)
   Dihydrolipoylprotein Night + NAD+ Night => Lipoylprotein Night + H+_c Night + NADH Night  (cytosol Night)

2434. FK (FACKEL); delta14-sterol reductase
   4alpha-Methyl-5alpha-ergosta-8,14,24(28)-trien-3beta-ol Night + H+_c Night + NADPH Night => 4alpha-Methylfecosterol Night + NADP+ Night  (cytosol Night)

2435. HYD1 (Hydra 1)
   4alpha-Methylfecosterol Night => 24-Methylene lophenol Night  (cytosol Night)

2436. DWF1 (DIMINUTO 1); catalytic
   H+_c Night + Isofucosterol Night + NADPH Night => Sitosterol Night + NADP+ Night  (cytosol Night)

2437. CYP710A3 (cytochrome P450, family 710, subfamily A, polypeptide 3); oxygen binding  [SP:Q9ZV29_ARATH]
   Sitosterol Night => Stigmasterol Night  (cytosol Night)

2438. DWF1 (DIMINUTO 1); catalytic
   24-Methylenecholesterol Night + H+_c Night + NADPH Night => Campesterol Night + NADP+ Night  (cytosol Night)

2439. DWF4 (DWARF 4)
   Campesterol Night + NADPH Night + Oxygen_c Night => 22alpha-Hydroxy-campesterol Night + H2O_c Night + NADP+ Night  (cytosol Night)

2440. DWF1 (DIMINUTO 1); catalytic
   H+_c Night + NADPH Night + Zymosterol Night => 5alpha-Cholest-8-en-3beta-ol Night + NADP+ Night  (cytosol Night)

2441. DWF1 (DIMINUTO 1); catalytic
   14-Demethyllanosterol Night + H+_c Night + NADPH Night => 4,4-Dimethyl-5alpha-cholesta-8-en-3beta-ol Night + NADP+ Night  (cytosol Night)

2442. DWF1 (DIMINUTO 1); catalytic
   7-Dehydrodesmosterol Night + H+_c Night + NADPH Night => Cholesta-5,7-dien-3beta-ol Night + NADP+ Night  (cytosol Night)

2443. SMO2-2 (sterol 4-alpha-methyl-oxidase 2); C-4 methylsterol oxidase
   14-Demethyllanosterol Night + 3 H+_c Night + 3 NADPH Night + 3 Oxygen_c Night => 4alpha-Methylzymosterol-4-carboxylate Night + 4 H2O_c Night + 3 NADP+ Night  (cytosol Night)

2444. CYP78A8 (cytochrome P450, family 78, subfamily A, polypeptide 8); oxygen binding
   Anthracene Night + 2 H+_c Night + Oxygen_c Night + 2 e- Night => Anthracene-9,10-dihydrodiol Night  (cytosol Night)

2445. ketose-bisphosphate aldolase class-II family protein
   Anthracene-9,10-dihydrodiol Night => 9,10-Dihydroxyanthracene Night + 2 H+_c Night  (cytosol Night)

2446. 3-oxoacyl-(acyl-carrier protein) reductase, chloroplast / 3-ketoacyl-acyl carrier protein reductase
   3-Oxostearoyl-CoA Night + H+_c Night + NADPH Night => 3-Hydroxyoctadecanoyl-CoA Night + NADP+ Night  (cytosol Night)

2447. PAS2 (PASTICCINO 2)
   3-Hydroxyoctadecanoyl-CoA Night => (2E)-Octadecenoyl-CoA Night + H2O_c Night  (cytosol Night)

2448. ATTSC13/CER10/ECR/TSC13 (ENOYL-COA REDUCTASE); 3-oxo-5-alpha-steroid 4-dehydrogenase/ fatty acid elongase/ trans-2-enoyl-CoA reductase (NADPH)
   H+_c Night + NADPH Night + (2E)-Octadecenoyl-CoA Night => NADP+ Night + Stearoyl-CoA Night  (cytosol Night)

2449. 3-oxoacyl-(acyl-carrier protein) reductase, chloroplast / 3-ketoacyl-acyl carrier protein reductase
   3-Oxostearoyl-[acp] Night + H+_c Night + NADPH Night => 3-Hydroxyoctadecanoyl-[acp] Night + NADP+ Night  (cytosol Night)

2450. beta-hydroxyacyl-ACP dehydratase, putative
   3-Hydroxyoctadecanoyl-[acp] Night => (2E)-Octadecenoyl-[acp] Night + H2O_c Night  (cytosol Night)

2451. MOD1 (MOSAIC DEATH 1); enoyl-[acyl-carrier-protein] reductase (NADH)/ oxidoreductase
   H+_c Night + NADH Night + (2E)-Octadecenoyl-[acp] Night <=> NAD+ Night + Octadecanoyl-[acyl-carrier protein] Night  (cytosol Night)

2452. short-chain dehydrogenase/reductase (SDR) family protein
   Corticosterone Night + NAD+ Night => 11-Dehydrocorticosterone Night + H+_c Night + NADH Night  (cytosol Night)

2453. SQP2 (Squalene monooxygenase 2); oxidoreductase
   3,5-Dibromo-4-hydroxybenzonitrile Night + 2 H+_c Night + 2 NADPH Night + Oxygen_c Night => 2,6-Dibromohydroquinone Night + Hydrogen cyanide Night + H2O_c Night + 2 NADP+ Night  (cytosol Night)

2454. DFR (DIHYDROFLAVONOL 4-REDUCTASE); dihydrokaempferol 4-reductase
   Garbanzol Night + H+_c Night + NADPH Night => 5-Deoxyleucopelargonidin Night + NADP+ Night  (cytosol Night)

2455. short-chain dehydrogenase/reductase (SDR) family protein
   11beta-Hydroxyandrost-4-ene-3,17-dione Night + NAD+ Night => Adrenosterone Night + H+_c Night + NADH Night  (cytosol Night)

2456. alcohol dehydrogenase, putative
   3alpha,7alpha,26-Trihydroxy-5beta-cholestane Night + NAD+ Night => 3alpha,7alpha-Dihydroxy-5beta-cholestan-26-al Night + NADH Night  (cytosol Night)

2457. short-chain dehydrogenase/reductase (SDR) family protein
   Tetrahydrocorticosterone Night + NAD+ Night => 3alpha,21-Dihydroxy-5beta-pregnane-11,20-dione Night + H+_c Night + NADH Night  (cytosol Night)

2458. isoflavone reductase, putative
   cis-2,3-Dihydrodiol 1,1,1-Trichloro-2,2-bis(4'-chlorophenyl)ethane Night + NAD+ Night => 2,3-Dihydroxy 1,1,1-Trichloro-2,2-bis(4'-chlorophenyl)ethane Night + H+_c Night + NADH Night  (cytosol Night)

2459. alcohol dehydrogenase, putative
   1-Hydroxymethylnaphthalene Night + NAD+ Night => 1-Naphthaldehyde Night + H+_c Night + NADH Night  (cytosol Night)

2460. alcohol dehydrogenase, putative
   (2-Naphthyl)methanol Night + NAD+ Night => 2-Naphthaldehyde Night + H+_c Night + NADH Night  (cytosol Night)

2461. alcohol dehydrogenase, putative
   S-(Hydroxymethyl)glutathione Night + NAD+ Night => S-Formylglutathione Night + H+_c Night + NADH Night  (cytosol Night)

2462. Prephenate:NAD+ oxidoreductase(decarboxylating)
   NAD+ Night + Prephenate Night => 3-(4-Hydroxyphenyl)pyruvate Night + CO2_c Night + H+_c Night + NADH Night  (cytosol Night)

2463. 2,3-biphosphoglycerate-independent phosphoglycerate mutase family protein / phosphoglyceromutase family protein
   3-(4-Hydroxyphenyl)pyruvate Night => 4-Hydroxyphenylacetaldehyde Night + CO2_c Night  (cytosol Night)

2464. isoflavone reductase, putative
   4-Fluorocyclohexadiene-cis,cis-1,2-diol Night + NAD+ Night => 4-Fluorocatechol Night + H+_c Night + NADH Night  (cytosol Night)

2465. alcohol dehydrogenase, putative
   2-Phenyl-1,3-propanediol monocarbamate Night + NAD+ Night => 3-Carbamoyl-2-phenylpropionaldehyde Night + H+_c Night + NADH Night  (cytosol Night)

2466. alcohol dehydrogenase, putative
   4-Hydroxy-5-phenyltetrahydro-1,3-oxazin-2-one Night + NAD+ Night => 5-Phenyl-1,3-oxazinane-2,4-dione Night + H+_c Night + NADH Night  (cytosol Night)

2467. short-chain dehydrogenase/reductase family protein
   O-Alkylglycerone phosphate Night + NADPH Night => 1-Alkyl-sn-glycero-3-phosphate Night + NADP+ Night  (cytosol Night)

2468. phospholipid/glycerol acyltransferase family protein
   1-Alkyl-sn-glycero-3-phosphate Night + Acyl-CoA Night => 2-Acyl-1-alkyl-sn-glycero-3-phosphate Night + CoA_c Night  (cytosol Night)

2469. isoflavone reductase, putative
   5-(3'-Carboxy-3'-oxopropenyl)-4,6-dihydroxypicolinate Night + NADPH Night => 5-(3'-Carboxy-3'-oxopropyl)-4,6-dihydroxypicolinate Night + NADP+ Night  (cytosol Night)

2470. cytochrome P450 ent-kaurene oxidase (GA3)
   Kaur-16-en-18-al Night + NADPH Night + Oxygen_c Night => Kaur-16-en-18-oic acid Night + H2O_c Night + NADP+ Night  (cytosol Night)

2471. 4-Hydroxycinnamyl aldehyde:NADP+ oxidoreductase (CoA-cinnamoylating)
   NADPH Night + p-Coumaroyl-CoA Night => 4-Hydroxycinnamyl aldehyde Night + CoA_c Night + NADP+ Night  (cytosol Night)

2472. DET2 (DE-ETIOLATED 2)
   Campest-4-en-3-one Night + NADPH Night => 5alpha-Campestan-3-one Night + NADP+ Night  (cytosol Night)

2473. DWF4 (DWARF 4)
   5alpha-Campestan-3-one Night + NADPH Night + Oxygen_c Night => 22alpha-Hydroxy-5alpha-campestan-3-one Night + H2O_c Night + NADP+ Night  (cytosol Night)

2474. DWF4 (DWARF 4)
   6-Oxocampestanol Night + NADPH Night + Oxygen_c Night => Cathasterone Night + H2O_c Night + NADP+ Night  (cytosol Night)

2475. CPD (CABBAGE 3); oxygen binding
   Cathasterone Night + Oxygen_c Night + Reduced acceptor Night => Teasterone Night + Acceptor Night + H2O_c Night  (cytosol Night)

2476. CYP90D1 (CYTOCHROME P450, FAMILY 90, SUBFAMILY D, POLYPEPTIDE 1); oxidoreductase, acting on paired donors, with incorporation or reduction of molecular oxygen, NADH or NADPH as one donor, and incorporation of one atom of oxygen / oxygen binding
   Teasterone Night <=> 3-Dehydroteasterone Night  (cytosol Night)

2477. DET2 (DE-ETIOLATED 2)
   22alpha-Hydroxy-campest-4-en-3-one Night + NADPH Night => 22alpha-Hydroxy-5alpha-campestan-3-one Night + NADP+ Night  (cytosol Night)

2478. DWF4 (DWARF 4)
   Campest-4-en-3-one Night + NADPH Night + Oxygen_c Night => 22alpha-Hydroxy-campest-4-en-3-one Night + H2O_c Night + NADP+ Night  (cytosol Night)

2479. DWF4 (DWARF 4)
   Campestanol Night + NADPH Night + Oxygen_c Night => 6-Deoxocathasterone Night + H2O_c Night + NADP+ Night  (cytosol Night)

2480. CPD (CABBAGE 3); oxygen binding
   6-Deoxocathasterone Night + Oxygen_c Night => 6-Deoxoteasterone Night + H2O_c Night  (cytosol Night)

2481. CYP90D1 (CYTOCHROME P450, FAMILY 90, SUBFAMILY D, POLYPEPTIDE 1); oxidoreductase, acting on paired donors, with incorporation or reduction of molecular oxygen, NADH or NADPH as one donor, and incorporation of one atom of oxygen / oxygen binding
   6-Deoxoteasterone Night <=> 3-Dehydro-6-deoxoteasterone Night  (cytosol Night)

2482. BR6OX2/CYP85A2 (BRASSINOSTEROID-6-OXIDASE 2); monooxygenase/ oxygen binding
   3-Dehydro-6-deoxoteasterone Night + Oxygen_c Night => 3-Dehydroteasterone Night + H2O_c Night  (cytosol Night)

2483. BR6OX2/CYP85A2 (BRASSINOSTEROID-6-OXIDASE 2); monooxygenase/ oxygen binding
   6-Deoxoteasterone Night + Oxygen_c Night => H2O_c Night + Teasterone Night  (cytosol Night)

2484. O-methyltransferase 1
   Quercetin Night + S-Adenosyl-L-methionine Night => 3',4',5,7-Tetrahydroxy-3-methoxyflavone Night + S-Adenosyl-L-homocysteine Night  (cytosol Night)

2485. UDP-glucoronosyl/UDP-glucosyl transferase family protein
   Quercetin Night + UDP-glucose Night => Quercetin 3-O-glucoside Night + UDP Night  (cytosol Night)

2486. UDP-glucoronosyl/UDP-glucosyl transferase family protein
   Pelargonidin Night + UDP-glucose Night => Pelargonidin 3-O-glucoside Night + UDP Night  (cytosol Night)

2487. UDP-glucoronosyl/UDP-glucosyl transferase family protein  [SP:sp:UGAGT_ARATH]
   Pelargonidin 3-O-glucoside Night + UDP-glucose Night => Pelargonin Night + UDP Night  (cytosol Night)

2488. naringenin 3-dioxygenase / flavanone 3-hydroxylase (F3H)
   Pentahydroxyflavanone Night + 2-Oxoglutarate_c Night + Oxygen_c Night => CO2_c Night + Dihydromyricetin Night + Succinate_c Night  (cytosol Night)

2489. flavonol synthase 1 (FLS1)
   2-Oxoglutarate_c Night + Dihydromyricetin Night + Oxygen_c Night => Myricetin Night + CO2_c Night + H2O_c Night + Succinate_c Night  (cytosol Night)

2490. aspartate aminotransferase, cytoplasmic isozyme 2 / transaminase A (ASP4)
   L-erythro-4-Hydroxyglutamate Night + 2-Oxoglutarate_c Night => D-4-Hydroxy-2-oxoglutarate Night + L-Glutamate_c Night  (cytosol Night)

2491. gibberellin 20-oxidase
   Gibberellin A53 Night + 2-Oxoglutarate_c Night + Oxygen_c Night => CO2_c Night + Gibberellin A44 diacid Night + Succinate_c Night  (cytosol Night)

2492. leucoanthocyanidin dioxygenase, putative / anthocyanidin synthase, putative
   2-Oxoglutarate_c Night + Leucocyanidin Night + Oxygen_c Night => CO2_c Night + H2O_c Night + Succinate_c Night + Taxifolin Night  (cytosol Night)

2493. leucoanthocyanidin dioxygenase, putative / anthocyanidin synthase, putative
   2-Oxoglutarate_c Night + Oxygen_c Night + cis-3,4-Leucopelargonidin Night => CO2_c Night + Dihydrokaempferol Night + H2O_c Night + Succinate_c Night  (cytosol Night)

2494. menaquinone biosynthesis protein-related
   2-Oxoglutarate_c Night + Isochorismate Night => 2-Succinyl-6-hydroxy-2,4-cyclohexadiene-1-carboxylate Night + CO2_c Night + Pyruvate_c Night  (cytosol Night)

2495. FLS (FLAVONOL SYNTHASE)
   Pinobanksin Night + 2-Oxoglutarate_c Night + Oxygen_c Night => Galangin Night + CO2_c Night + H2O_c Night + Succinate_c Night  (cytosol Night)

2496. 2-oxoglutarate decarboxylase/ hydro-lyase/ magnesium ion binding / thiamin pyrophosphate binding
   2-Oxoglutarate_c Night + Isochorismate Night => 2-Succinyl-5-enolpyruvyl-6-hydroxy-3-cyclohexene-1-carboxylate Night + CO2_c Night  (cytosol Night)

2497. F3H (TRANSPARENT TESTA 6); naringenin 3-dioxygenase
   2-Oxoglutarate_c Night + Oxygen_c Night + Pinocembrin Night => CO2_c Night + Pinobanksin Night + Succinate_c Night  (cytosol Night)

2498. F3H (TRANSPARENT TESTA 6); naringenin 3-dioxygenase
   2-Oxoglutarate_c Night + Liquiritigenin Night + Oxygen_c Night => CO2_c Night + Garbanzol Night + Succinate_c Night  (cytosol Night)

2499. HPL1 (HYDROPEROXIDE LYASE 1); heme binding / iron ion binding / monooxygenase
   9(S)-HPOT Night => 3,6-Nonadienal Night + 9-Oxononanoic acid Night  (cytosol Night)

2500. LOX3 (Lipoxygenase 3); iron ion binding / lipoxygenase/ metal ion binding / oxidoreductase, acting on single donors with incorporation of molecular oxygen, incorporation of two atoms of oxygen
   Oxygen_c Night + (9Z,12Z,15Z)-Octadecatrienoic acid Night => 13(S)-HPOT Night  (cytosol Night)

2501. AOS (ALLENE OXIDE SYNTHASE); hydro-lyase/ oxygen binding
   13(S)-HPOT Night => (9Z,15Z)-(13S)-12,13-Epoxyoctadeca-9,11,15-trienoic acid Night + H2O_c Night  (cytosol Night)

2502. HPL1 (HYDROPEROXIDE LYASE 1); heme binding / iron ion binding / monooxygenase
   13(S)-HPOT Night => 12-Oxo-9(Z)-dodecenoic acid Night + 3-Hexenal Night  (cytosol Night)

2503. protein arginine N-methyltransferase family protein
   L-Histidine Night + S-Adenosyl-L-methionine Night => N(pi)-Methyl-L-histidine Night + S-Adenosyl-L-homocysteine Night  (cytosol Night)

2504. histidyl-tRNA synthetase, putative / histidine--tRNA ligase, putative
   ATP_c Night + L-Histidine Night + tRNA(His)_c Night => AMP_c Night + L-Histidyl-tRNA(His)_c Night + Pyrophosphate_c Night  (cytosol Night)

2505. carboxy-lyase
   L-Histidine Night => 1H-Imidazole-4-ethanamine Night + CO2_c Night  (cytosol Night)

2506. seryl-tRNA synthetase, putative / serine--tRNA ligase, putative
   ATP_c Night + L-Serine_c Night + tRNA(Ser)_c Night => AMP_c Night + L-Seryl-tRNA(Ser)_c Night + Pyrophosphate_c Night  (cytosol Night)

2507. phosphatidyl serine synthase family protein
   L-Serine_c Night + Phosphatidylethanolamine Night => Ethanolamine Night + Phosphatidylserine Night  (cytosol Night)

2508. phosphatidylserine decarboxylase
   Phosphatidylserine Night => CO2_c Night + Phosphatidylethanolamine Night  (cytosol Night)

2509. phosphatidylserine synthase 1
   L-Serine_c Night + Phosphatidylcholine Night => Choline Night + Phosphatidylserine Night  (cytosol Night)

2510. tryptophan synthase, alpha subunit, putative
   Indoleglycerol phosphate Night <=> Indole Night + (2R)-2-Hydroxy-3-(phosphonooxy)-propanal_c Night  (cytosol Night)

2511. peroxidase, putative
   Sinapyl alcohol_c Night => Lignin Night  (cytosol Night)

2512. glutamate-1-semialdehyde 2,1-aminomutase 2 (GSA 2) / glutamate-1-semialdehyde aminotransferase 2 (GSA-AT 2)
   (S)-4-Amino-5-oxopentanoate Night => 5-Aminolevulinate Night  (cytosol Night)

2513. porphobilinogen synthase, putative / delta-aminolevulinic acid dehydratase, putative
   2 5-Aminolevulinate Night => Porphobilinogen Night + 2 H2O_c Night  (cytosol Night)

2514. glutathione peroxidase, putative
   15(S)-HPETE Night + 2 Glutathione Night => (15S)-15-Hydroxy-5,8,11-cis-13-trans-eicosatetraenoate Night + H2O_c Night + Oxidized glutathione Night  (cytosol Night)

2515. glutathione S-transferase, putative
   Bromobenzene-3,4-oxide Night + Glutathione Night => 3,4-Dihydro-3-hydroxy-4-S-glutathionyl bromobenzene Night  (cytosol Night)

2516. glutathione S-transferase, putative
   Bromobenzene-2,3-oxide Night + Glutathione Night => 2,3-Dihydro-2-S-glutathionyl-3-hydroxy bromobenzene Night  (cytosol Night)

2517. glutathione S-transferase, putative
   Benzo[a]pyrene-4,5-oxide Night + Glutathione Night => 4,5-Dihydro-4-hydroxy-5-S-glutathionyl-benzo[a]pyrene Night  (cytosol Night)

2518. glutathione S-transferase, putative
   Benzo[a]pyrene-7,8-diol Night + Glutathione Night => 7,8-Dihydro-7-hydroxy-8-S-glutathionyl-benzo[a]pyrene Night + H2O_c Night  (cytosol Night)

2519. glutathione S-transferase, putative
   2,2-Dichloroacetaldehyde Night + Glutathione Night => S-(2,2-Dichloro-1-hydroxy)ethyl glutathione Night  (cytosol Night)

2520. glutathione S-transferase, putative
   1,1-Dichloroethylene epoxide Night + Glutathione Night => 2-(S-Glutathionyl)acetyl chloride Night + HCl Night  (cytosol Night)

2521. glutathione S-transferase, putative
   2-(S-Glutathionyl)acetyl chloride Night + Glutathione Night => 2-(S-Glutathionyl)acetyl glutathione Night + HCl Night  (cytosol Night)

2522. glutathione S-transferase, putative
   Chloroacetyl chloride Night + Glutathione Night => S-(2-Chloroacetyl)glutathione Night + HCl Night  (cytosol Night)

2523. glutathione S-transferase, putative
   Trichloroethene Night + Glutathione Night => S-(1,2-Dichlorovinyl)glutathione Night + HCl Night  (cytosol Night)

2524. glutathione S-transferase, putative
   1,2-Dibromoethane Night + Glutathione Night => Glutathione episulfonium ion Night + 2 Hydrobromic acid Night  (cytosol Night)

2525. glutathione S-transferase, putative
   2-Bromoacetaldehyde Night + Glutathione Night => S-(Formylmethyl)glutathione Night + Hydrobromic acid Night  (cytosol Night)

2526. ATGSTF7 (GLUTATHIONE S-TRANSFERASE 11); glutathione transferase
   Aldophosphamide Night + Glutathione Night => 4-Glutathionyl cyclophosphamide Night + H2O_c Night  (cytosol Night)

2527. branched chain alpha-keto acid dehydrogenase E2 subunit (din3)
   Tropine Night => Acetyltropine Night  (cytosol Night)

2528. R00970_c_Night
   ITP Night + Uridine Night => IDP Night + UMP Night  (cytosol Night)

2529. R01549_c_Night
   Uridine Night + dATP_c Night => UMP Night + dADP Night  (cytosol Night)

2530. R01880_c_Night
   Uridine Night + dGTP_c Night => UMP Night + dGDP Night  (cytosol Night)

2531. R02097_c_Night
   Uridine Night + dTTP_c Night => UMP Night + dTDP Night  (cytosol Night)

2532. R02327_c_Night
   Uridine Night + dCTP_c Night => UMP Night + dCDP Night  (cytosol Night)

2533. R02332_c_Night
   Uridine Night + dUTP Night => UMP Night + dUDP Night  (cytosol Night)

2534. cystathionine gamma-synthase, chloroplast / O-succinylhomoserine (Thiol)-lyase (CGS)
   O-Acetyl-L-homoserine Night + Hydrogen sulfide_c Night => Acetate_c Night + L-Homocysteine Night  (cytosol Night)

2535. lycopene beta cyclase (LYC)
   Lycopene Night <=> gamma-Carotene Night  (cytosol Night)

2536. lycopene epsilon cyclase
   gamma-Carotene Night => alpha-Carotene Night  (cytosol Night)

2537. BETA-OHASE 1 (BETA-HYDROXYLASE 1); beta-carotene hydroxylase
   alpha-Carotene Night => Zeinoxanthin Night  (cytosol Night)

2538. LUT1 (LUTEIN DEFICIENT 1); oxygen binding  [SP:tr:Q6TBX7_ARATH]
   Zeinoxanthin Night => Lutein Night  (cytosol Night)

2539. LUT1 (LUTEIN DEFICIENT 1); oxygen binding  [SP:tr:Q6TBX7_ARATH]
   alpha-Carotene Night => alpha-Cryptoxanthin Night  (cytosol Night)

2540. BETA-OHASE 1 (BETA-HYDROXYLASE 1); beta-carotene hydroxylase
   alpha-Cryptoxanthin Night => Lutein Night  (cytosol Night)

2541. LYC (LYCOPENE CYCLASE); lycopene beta cyclase
   beta-Zeacarotene Night => 7,8-Dihydro-beta-carotene Night  (cytosol Night)

2542. BETA-OHASE 1 (BETA-HYDROXYLASE 1); beta-carotene hydroxylase
   beta-Carotene Night => beta-Cryptoxanthin Night  (cytosol Night)

2543. BETA-OHASE 1 (BETA-HYDROXYLASE 1); beta-carotene hydroxylase
   beta-Cryptoxanthin Night => Zeaxanthin Night  (cytosol Night)

2544. A11/CFI/TT5 (TRANSPARENT TESTA 5); chalcone isomerase
   Pinocembrin chalcone Night => Pinocembrin Night  (cytosol Night)

2545. isoleucyl-tRNA synthetase, putative / isoleucine--tRNA ligase, putative
   ATP_c Night + L-Isoleucine Night + tRNA(Ile)_c Night => AMP_c Night + L-Isoleucyl-tRNA(Ile)_c Night + Pyrophosphate_c Night  (cytosol Night)

2546. riboflavin kinase/FAD synthetase family protein
   ATP_c Night + Riboflavin_c Night => ADP_c Night + FMN Night  (cytosol Night)

2547. 4-hydroxyphenylpyruvate dioxygenase (HPD)
   Oxygen_c Night + Phenylpyruvate Night => 2-Hydroxyphenylacetate Night + CO2_c Night  (cytosol Night)

2548. homogentisate 1,2-dioxygenase
   Homogentisate Night + Oxygen_c Night => 4-Maleylacetoacetate Night  (cytosol Night)

2549. catalase 3 (SEN2)
   2 3-Hydroxyanthranilate Night + 2 Oxygen_c Night => Cinnavalininate Night + 2 H2O2 Night  (cytosol Night)

2550. coproporphyrinogen III oxidase, putative / coproporphyrinogenase, putative / coprogen oxidase, putative
   Coproporphyrinogen III Night + Oxygen_c Night => Protoporphyrinogen IX Night + 2 CO2_c Night + 2 H2O_c Night  (cytosol Night)

2551. protoporphyrinogen oxidase (PPOX)
   3 Oxygen_c Night + 2 Protoporphyrinogen IX Night => 6 H2O_c Night + 2 Protoporphyrin Night  (cytosol Night)

2552. ferrochelatase II
   Fe2+ Night + Protoporphyrin Night => Heme Night + 2 H+_c Night  (cytosol Night)